One subsystem of Bacillus_thermoamylovorans (opencobra/cobratoolbox), a genome-scale metabolic model of Caldibacillus thermoamylovorans: 5 reactions and 10 genes.

1. nitric oxide dioxygenase, EC 1.14.12.17
   NADH + 2 Nitric oxide + 2 O2 → H+ + NAD+ + 2 Nitrate  (cytosol)
   Genes: g.239847.CDS.2494

2. Nitrate reductase (Ubiquinol-8)
   2 H+ [cytosol] + Nitrate [cytosol] + Ubiquinol-8 [cytosol] → H2O [cytosol] + 2 H+ [extracellular space] + Nitrite [cytosol] + Ubiquinone-8 [cytosol]
   Genes: (g.239847.CDS.130 or g.239847.CDS.1767) and (g.239847.CDS.26 or g.239847.CDS.1607) and (g.239847.CDS.1819 or g.239847.CDS.522) and (g.239847.CDS.1661 or g.239847.CDS.43)

3. Nitrate reductase (Menaquinol-8)
   2 H+ [cytosol] + Menaquinol 8 [cytosol] + Nitrate [cytosol] → H2O [cytosol] + 2 H+ [extracellular space] + Menaquinone 8 [cytosol] + Nitrite [cytosol]
   Genes: (g.239847.CDS.1607 or g.239847.CDS.26) and (g.239847.CDS.130 or g.239847.CDS.1767) and (g.239847.CDS.43 or g.239847.CDS.1661) and (g.239847.CDS.1819 or g.239847.CDS.522)

4. nitrate reductase NADPH
   H+ + NADPH + Nitrate → H2O + NADP+ + Nitrite  (cytosol)
   Genes: g.239847.CDS.1828

5. nitric oxide dioxygenase, EC 1.14.12.17
   NADPH + 2 Nitric oxide + 2 O2 → H+ + NADP+ + 2 Nitrate  (cytosol)
   Genes: g.239847.CDS.2494

Subsystem: Nitrogen metabolism